ATP-driven transport in an organism or community that the file does not name
Subsystem of SRR9220400.asm1 (Gibbons-Lab/2021_microbiome_course_data), a genome-scale metabolic model of an organism or community that the file does not name. It holds 13 reactions and 17 genes.
The model file names no subsystems; reactions are grouped by the subsystem or pathway that their identifiers have in BiGG, VMH, KEGG or MetaCyc, so a group may be only a fragment of its pathway.

- L-Arginine [extracellular space] + ATP [cytosol] + H2O [cytosol] => ADP [cytosol] + L-Arginine [cytosol] + H+ [cytosol] + Phosphate [cytosol]. L-arginine transport via ABC system (EC 3.6.3.21), encoded by k141_124_118 or k141_130_301 or k141_130_302 or k141_152_5 or (k141_152_5 and k141_152_6) or (k141_130_302 and k141_152_5 and k141_152_7).
- L-Asparagine [extracellular space] + ATP [cytosol] + H2O [cytosol] => ADP [cytosol] + L-Asparagine [cytosol] + H+ [cytosol] + Phosphate [cytosol]. L-asparagine transport via ABC system, encoded by k141_124_118 or k141_130_301 or k141_130_302 or k141_152_5.
- ATP [cytosol] + Glycine [extracellular space] + H2O [cytosol] => ADP [cytosol] + Glycine [cytosol] + H+ [cytosol] + Phosphate [cytosol]. Glycine transport via ABC system, encoded by k141_124_118 or k141_130_301 or k141_130_302 or k141_152_5.
- ATP [cytosol] + H2O [cytosol] + L-Lysine [extracellular space] => ADP [cytosol] + H+ [cytosol] + L-Lysine [cytosol] + Phosphate [cytosol]. L-lysine transport via ABC system (EC 3.6.3.21), encoded by k141_124_118 or k141_130_301 or k141_130_302 or k141_152_5.
- ATP [cytosol] + H2O [cytosol] + Sodium [extracellular space] => ADP [cytosol] + H+ [cytosol] + Sodium [cytosol] + Phosphate [cytosol]. NAabc, encoded by k141_51_12.
- ATP [cytosol] + H2O [cytosol] + Nitrate [extracellular space] => ADP [cytosol] + H+ [cytosol] + Nitrate [cytosol] + Phosphate [cytosol]. NO3abc, encoded by k141_124_118 or k141_154_125.
- ATP [cytosol] + H2O [cytosol] + L-Phenylalanine [extracellular space] => ADP [cytosol] + H+ [cytosol] + L-Phenylalanine [cytosol] + Phosphate [cytosol]. PHEabc, encoded by k141_124_118 or k141_130_301 or k141_130_302 or k141_152_5.
- ATP [cytosol] + H2O [cytosol] + Phosphonate [extracellular space] => ADP [cytosol] + H+ [cytosol] + Phosphate [cytosol] + Phosphonate [cytosol]. PPATabc, encoded by k141_132_106 or k141_132_107.
- ATP [cytosol] + H2O [cytosol] + Raffinose [extracellular space] => ADP [cytosol] + H+ [cytosol] + Phosphate [cytosol] + Raffinose [cytosol]. Raffinose transport via ABC system (import), encoded by k141_132_165 and k141_132_166 and k141_132_167.
- ATP [cytosol] + H2O [cytosol] + L-Serine [extracellular space] => ADP [cytosol] + H+ [cytosol] + Phosphate [cytosol] + L-Serine [cytosol]. L-serine transport via ABC system, encoded by k141_124_118 or k141_130_301 or k141_130_302 or k141_152_5.
- ATP [cytosol] + H2O [cytosol] + L-Threonine [extracellular space] => ADP [cytosol] + H+ [cytosol] + Phosphate [cytosol] + L-Threonine [cytosol]. L-threonine transport via ABC system, encoded by k141_124_118 or k141_130_301 or k141_130_302 or k141_152_5 or (k141_41_100 and k141_41_97 and k141_41_98 and k141_41_99).
- ATP [cytosol] + H2O [cytosol] + L-Tryptophan [extracellular space] => ADP [cytosol] + H+ [cytosol] + Phosphate [cytosol] + L-Tryptophan [cytosol]. TRPabc, encoded by k141_124_118 or k141_130_301 or k141_130_302 or k141_152_5.
- ATP [cytosol] + H2O [cytosol] + L-Tyrosine [extracellular space] => ADP [cytosol] + H+ [cytosol] + Phosphate [cytosol] + L-Tyrosine [cytosol]. TYRabc, encoded by k141_124_118 or k141_130_301 or k141_130_302 or k141_152_5.

Genes: k141_124_118, k141_130_301, k141_130_302, k141_152_5, k141_152_6, k141_152_7, k141_51_12, k141_154_125, k141_132_106, k141_132_107, k141_132_165, k141_132_166, k141_132_167, k141_41_100, k141_41_97, k141_41_98, k141_41_99